AGORA2 Veillonella sp HPA0037: Fatty acid synthesis
Organism: Veillonella sp HPA0037
88 reactions and 4 genes.

1. Fatty-Acid- Coenzyme A Ligase (Tetradecanoate), EC 6.2.1.3
   ATP + Coenzyme A + tetradecanoate (n-C14:0) → AMP + Diphosphate + Tetradecanoyl-CoA (n-C14:0CoA)  (cytosol)
   Genes: HMPREF1477_RS00260

2. C160 Fatty Acid Activation, EC 6.2.1.3
   ATP + Coenzyme A + Hexadecanoate (n-C16:0) → AMP + Palmitoyl-CoA (n-C16:0CoA) + Diphosphate  (cytosol)
   Genes: HMPREF1477_RS00260

3. Fatty-Acid- Coenzyme A Ligase (Hexadecenoate)
   ATP + Coenzyme A + Hexadecenoate (n-C16:1) ⇌ AMP + Hexadecenoyl-CoA (n-C16:1CoA) + Diphosphate  (cytosol)
   Genes: HMPREF1477_RS00260
   MetaNetX MNXR99156

4. C180 Fatty Acid Activation, EC 6.2.1.3
   ATP + Coenzyme A + octadecanoate (n-C18:0) → AMP + Diphosphate + Stearoyl-CoA (n-C18:0CoA)  (cytosol)
   Genes: HMPREF1477_RS00260

5. C181 Fatty Acid Activation, EC 6.2.1.3
   ATP + Coenzyme A + octadecenoate (n-C18:1) → AMP + Octadecenoyl-CoA (n-C18:1CoA) + Diphosphate  (cytosol)
   Genes: HMPREF1477_RS00260

6. fatty-acid--CoA ligase (ANTEISO15), EC 6.2.1.3
   ATP + Coenzyme A + Fatty acid (Anteiso-C15:0) ⇌ fa4coa,Anteiso-C15:0 CoA Anteisopentadecanoyl-CoA + AMP + Diphosphate  (cytosol)
   Genes: HMPREF1477_RS00260
   MetaNetX MNXR27602

7. fatty-acid--CoA ligase (ANTEISO17), EC 6.2.1.3
   ATP + Coenzyme A + Fatty acid (Anteiso-C17:0) ⇌ fa12coa,Anteiso-C17:0 CoA Anteisoheptadecanoyl-CoA + AMP + Diphosphate  (cytosol)
   Genes: HMPREF1477_RS00260
   MetaNetX MNXR27605

8. fatty-acid--CoA ligase (ISO14), EC 6.2.1.3
   ATP + Coenzyme A + Fatty acid (Iso-C14:0) ⇌ AMP + fa1coa,Iso-C14:0 CoA Isotetradecanoyl-CoA + Diphosphate  (cytosol)
   Genes: HMPREF1477_RS00260
   MetaNetX MNXR27601

9. fatty-acid--CoA ligase (ISO15), EC 6.2.1.3
   ATP + Coenzyme A + Fatty acid (Iso-C15:0) ⇌ AMP + fa3coa,Iso-C15:0 CoA Isopentadecanoyl-CoA + Diphosphate  (cytosol)
   Genes: HMPREF1477_RS00260
   MetaNetX MNXR27603

10. fatty-acid--CoA ligase (ISO16), EC 6.2.1.3
   ATP + Coenzyme A + Fatty acid (iso-C16:0) ⇌ AMP + fa6coa,Iso-C16:0 CoA Isohexadecanoyl-CoA + Diphosphate  (cytosol)
   Genes: HMPREF1477_RS00260
   MetaNetX MNXR27604

11. fatty-acid--CoA ligase (ISO17), EC 6.2.1.3
   ATP + Coenzyme A + Fatty acid (Iso-C17:0) ⇌ AMP + fa11coa, Iso-C17:0 CoA Isoheptadecanoyl-CoA + Diphosphate  (cytosol)
   Genes: HMPREF1477_RS00260
   MetaNetX MNXR27606

12. 10-methyl-3-hydroxy-dodecanoyl-ACP hydro-lyase, EC 4.2.1.59
   10-methyl-3-hydroxy-dodecanoyl-ACP → 10-methyl-trans-dodec-2-enoyl-ACP + Water  (cytosol)
   MetaNetX MNXR27647

13. 10-methyl-trans-dodec-2-enoyl-ACPNAD+ oxidoreductase (A-specific), EC 1.3.1.9
   10-methyl-trans-dodec-2-enoyl-ACP + proton + Nicotinamide adenine dinucleotide - reduced → 10-methyl-dodecanoyl-ACP + Nicotinamide adenine dinucleotide  (cytosol)
   MetaNetX MNXR27710

14. 10-methyl-dodecanoyl-ACPmalonyl-[acyl-carrier-protein] C-acyltransferase (decarboxylating), EC 2.3.1.41
   10-methyl-dodecanoyl-ACP + proton + Malonyl-[acyl-carrier protein] → 12-methyl-3-oxo-tetra-decanoyl-ACP + acyl carrier protein + Carbon dioxide  (cytosol)
   Genes: HMPREF1477_RS00475 and HMPREF1477_RS00505
   MetaNetX MNXR47558

15. 12-methyl-3-oxo-tetra-decanoyl-ACPNADP+ oxidoreductase, EC 1.1.1.100
   12-methyl-3-oxo-tetra-decanoyl-ACP + proton + Nicotinamide adenine dinucleotide phosphate - reduced ⇌ 12-methyl-3-hydroxy-tetra-decanoyl-ACP + Nicotinamide adenine dinucleotide phosphate  (cytosol)
   Genes: HMPREF1477_RS00490
   MetaNetX MNXR27650

16. 12-methyl-3-hydroxy-tetra-decanoyl-ACP hydro-lyase, EC 4.2.1.59
   12-methyl-3-hydroxy-tetra-decanoyl-ACP → 12-methyl-trans-tetra-dec-2-enoyl-ACP + Water  (cytosol)
   MetaNetX MNXR27651

17. 12-methyl-trans-tetra-dec-2-enoyl-ACPNAD+ oxidoreductase (A-specific), EC 1.3.1.9
   12-methyl-trans-tetra-dec-2-enoyl-ACP + proton + Nicotinamide adenine dinucleotide - reduced → 12-methyl-tetra-decanoyl-ACP + Nicotinamide adenine dinucleotide  (cytosol)
   MetaNetX MNXR27711

18. 12-methyl-tetra-decanoyl-ACPmalonyl-[acyl-carrier-protein] C-acyltransferase (decarboxylating), EC 2.3.1.41
   12-methyl-tetra-decanoyl-ACP + proton + Malonyl-[acyl-carrier protein] → 14-methyl-3-oxo-hexa-decanoyl-ACP + acyl carrier protein + Carbon dioxide  (cytosol)
   Genes: HMPREF1477_RS00475 and HMPREF1477_RS00505
   MetaNetX MNXR47559

19. 14-methyl-3-oxo-hexa-decanoyl-ACPNADP+ oxidoreductase, EC 1.1.1.100
   14-methyl-3-oxo-hexa-decanoyl-ACP + proton + Nicotinamide adenine dinucleotide phosphate - reduced ⇌ 14-methyl-3-hydroxy-hexa-decanoyl-ACP + Nicotinamide adenine dinucleotide phosphate  (cytosol)
   Genes: HMPREF1477_RS00490
   MetaNetX MNXR27654

20. 14-methyl-3-hydroxy-hexa-decanoyl-ACP hydro-lyase, EC 4.2.1.59
   14-methyl-3-hydroxy-hexa-decanoyl-ACP → 14-methyl-trans-hexa-dec-2-enoyl-ACP + Water  (cytosol)
   MetaNetX MNXR27655

21. 14-methyl-trans-hexa-dec-2-enoyl-ACPNAD+ oxidoreductase (A-specific), EC 1.3.1.9
   14-methyl-trans-hexa-dec-2-enoyl-ACP + proton + Nicotinamide adenine dinucleotide - reduced → 14-methyl-hexa-decanoyl-ACP + Nicotinamide adenine dinucleotide  (cytosol)
   MetaNetX MNXR27712

22. Fatty-acyl-ACP synthase (n-C14:0ACP), reversed
   acyl carrier protein + Carbon dioxide + Water + Myristoyl-ACP (n-C14:0ACP) + 2 Nicotinamide adenine dinucleotide phosphate → Dodecanoyl-ACP (n-C12:0ACP) + 3 proton + Malonyl-[acyl-carrier protein] + 2 Nicotinamide adenine dinucleotide phosphate - reduced  (cytosol)
   MetaNetX MNXR55397

23. 3-oxoacyl-[acyl-carrier-protein] synthase (n-C14:0), EC 2.3.1.41
   Dodecanoyl-ACP (n-C12:0ACP) + proton + Malonyl-[acyl-carrier protein] → 3-Oxotetradecanoyl-[acyl-carrier protein] + acyl carrier protein + Carbon dioxide  (cytosol)
   Genes: HMPREF1477_RS00475 and HMPREF1477_RS00505
   MetaNetX MNXR81382

24. 3-oxoacyl-[acyl-carrier-protein] reductase (n-C14:0), EC 1.1.1.100
   3-Oxotetradecanoyl-[acyl-carrier protein] + proton + Nicotinamide adenine dinucleotide phosphate - reduced ⇌ (R)-3-Hydroxytetradecanoyl-[acyl-carrier protein] + Nicotinamide adenine dinucleotide phosphate  (cytosol)
   Genes: HMPREF1477_RS00490
   MetaNetX MNXR68185

25. 3-oxoacyl-[acyl-carrier-protein] synthase (n-C10:0), EC 2.3.1.41
   proton + Malonyl-[acyl-carrier protein] + Octanoyl-ACP (n-C8:0ACP) → 3-Oxodecanoyl-[acyl-carrier protein] + acyl carrier protein + Carbon dioxide  (cytosol)
   Genes: HMPREF1477_RS00475 and HMPREF1477_RS00505
   MetaNetX MNXR81380

26. 3-oxoacyl-[acyl-carrier-protein] reductase (n-C10:0), EC 1.1.1.100
   3-Oxodecanoyl-[acyl-carrier protein] + proton + Nicotinamide adenine dinucleotide phosphate - reduced ⇌ (R)-3-Hydroxydecanoyl-[acyl-carrier protein] + Nicotinamide adenine dinucleotide phosphate  (cytosol)
   Genes: HMPREF1477_RS00490
   MetaNetX MNXR68183

27. 10-methyl-undecanoyl-ACPmalonyl-[acyl-carrier-protein] C-acyltransferase (decarboxylating), EC 2.3.1.41
   10-methyl-undecanoyl-ACP + proton + Malonyl-[acyl-carrier protein] → 12-methyl-3-oxo-tridecanoyl-ACP + acyl carrier protein + Carbon dioxide  (cytosol)
   Genes: HMPREF1477_RS00475 and HMPREF1477_RS00505
   MetaNetX MNXR47572

28. 12-methyl-3-oxo-tridecanoyl-ACPNADP+ oxidoreductase, EC 1.1.1.100
   12-methyl-3-oxo-tridecanoyl-ACP + proton + Nicotinamide adenine dinucleotide phosphate - reduced ⇌ 12-methyl-3-hydroxy-tridecanoyl-ACP + Nicotinamide adenine dinucleotide phosphate  (cytosol)
   Genes: HMPREF1477_RS00490
   MetaNetX MNXR27700

29. 11-methyl-dodecanoyl-ACPmalonyl-[acyl-carrier-protein] C-acyltransferase (decarboxylating), EC 2.3.1.41
   11-methyl-dodecanoyl-ACP + proton + Malonyl-[acyl-carrier protein] → 13-methyl-3-oxo-tetra-decanoyl-ACP + acyl carrier protein + Carbon dioxide  (cytosol)
   Genes: HMPREF1477_RS00475 and HMPREF1477_RS00505
   MetaNetX MNXR47565

30. 13-methyl-3-oxo-tetra-decanoyl-ACPNADP+ oxidoreductase, EC 1.1.1.100
   13-methyl-3-oxo-tetra-decanoyl-ACP + proton + Nicotinamide adenine dinucleotide phosphate - reduced ⇌ 13-methyl-3-hydroxy-tetra-decanoyl-ACP + Nicotinamide adenine dinucleotide phosphate  (cytosol)
   Genes: HMPREF1477_RS00490
   MetaNetX MNXR27675

31. 13-methyl-3-hydroxy-tetra-decanoyl-ACP hydro-lyase, EC 4.2.1.59
   13-methyl-3-hydroxy-tetra-decanoyl-ACP → 13-methyl-trans-tetra-dec-2-enoyl-ACP + Water  (cytosol)
   MetaNetX MNXR27676

32. 13-methyl-trans-tetra-dec-2-enoyl-ACPNAD+ oxidoreductase (A-specific), EC 1.3.1.9
   13-methyl-trans-tetra-dec-2-enoyl-ACP + proton + Nicotinamide adenine dinucleotide - reduced → 13-methyl-tetra-decanoyl-ACP + Nicotinamide adenine dinucleotide  (cytosol)
   MetaNetX MNXR27717

33. 13-methyl-tetra-decanoyl-ACPmalonyl-[acyl-carrier-protein] C-acyltransferase (decarboxylating), EC 2.3.1.41
   13-methyl-tetra-decanoyl-ACP + proton + Malonyl-[acyl-carrier protein] → 15-methyl-3-oxo-hexa-decanoyl-ACP + acyl carrier protein + Carbon dioxide  (cytosol)
   Genes: HMPREF1477_RS00505 and HMPREF1477_RS00475
   MetaNetX MNXR47566

34. 15-methyl-3-oxo-hexa-decanoyl-ACPNADP+ oxidoreductase, EC 1.1.1.100
   15-methyl-3-oxo-hexa-decanoyl-ACP + proton + Nicotinamide adenine dinucleotide phosphate - reduced ⇌ 15-methyl-3-hydroxy-hexa-decanoyl-ACP + Nicotinamide adenine dinucleotide phosphate  (cytosol)
   Genes: HMPREF1477_RS00490
   MetaNetX MNXR27679

35. 15-methyl-3-hydroxy-hexa-decanoyl-ACP hydro-lyase, EC 4.2.1.59
   15-methyl-3-hydroxy-hexa-decanoyl-ACP → 15-methyl-trans-hexa-dec-2-enoyl-ACP + Water  (cytosol)
   MetaNetX MNXR27680

36. 15-methyl-trans-hexa-dec-2-enoyl-ACPNAD+ oxidoreductase (A-specific), EC 1.3.1.9
   15-methyl-trans-hexa-dec-2-enoyl-ACP + proton + Nicotinamide adenine dinucleotide - reduced → 15-methyl-hexa-decanoyl-ACP + Nicotinamide adenine dinucleotide  (cytosol)
   MetaNetX MNXR27718

37. 3-oxoacyl-[acyl-carrier-protein] synthase (n-C12:0), EC 2.3.1.41
   Decanoyl-ACP (n-C10:0ACP) + proton + Malonyl-[acyl-carrier protein] → 3-Oxododecanoyl-[acyl-carrier protein] + acyl carrier protein + Carbon dioxide  (cytosol)
   Genes: HMPREF1477_RS00505 and HMPREF1477_RS00475
   MetaNetX MNXR81381

38. 3-oxoacyl-[acyl-carrier-protein] reductase (n-C12:0), EC 1.1.1.100
   3-Oxododecanoyl-[acyl-carrier protein] + proton + Nicotinamide adenine dinucleotide phosphate - reduced ⇌ (R)-3-Hydroxydodecanoyl-[acyl-carrier protein] + Nicotinamide adenine dinucleotide phosphate  (cytosol)
   Genes: HMPREF1477_RS00490
   MetaNetX MNXR68184

39. 12-methyl-tridecanoyl-ACPmalonyl-[acyl-carrier-protein] C-acyltransferase (decarboxylating), EC 2.3.1.41
   12-methyl-tridecanoyl-ACP + proton + Malonyl-[acyl-carrier protein] → 14-methyl-3-oxo-pentadecanoyl-ACP + acyl carrier protein + Carbon dioxide  (cytosol)
   Genes: HMPREF1477_RS00475 and HMPREF1477_RS00505
   MetaNetX MNXR47573

40. 14-methyl-3-oxo-pentadecanoyl-ACPNADP+ oxidoreductase, EC 1.1.1.100
   14-methyl-3-oxo-pentadecanoyl-ACP + proton + Nicotinamide adenine dinucleotide phosphate - reduced ⇌ 14-methyl-3-hydroxy-pentadecanoyl-ACP + Nicotinamide adenine dinucleotide phosphate  (cytosol)
   Genes: HMPREF1477_RS00490
   MetaNetX MNXR27704

41. 3-oxoacyl-[acyl-carrier-protein] synthase (n-C16:0), EC 2.3.1.41
   proton + Malonyl-[acyl-carrier protein] + Myristoyl-ACP (n-C14:0ACP) → 3-Oxohexadecanoyl-[acyl-carrier protein] + acyl carrier protein + Carbon dioxide  (cytosol)
   Genes: HMPREF1477_RS00505 and HMPREF1477_RS00475
   MetaNetX MNXR81383

42. 3-oxoacyl-[acyl-carrier-protein] reductase (n-C16:0), EC 1.1.1.100
   3-Oxohexadecanoyl-[acyl-carrier protein] + proton + Nicotinamide adenine dinucleotide phosphate - reduced ⇌ R-3-hydroxypalmitoyl-[acyl-carrier protein] + Nicotinamide adenine dinucleotide phosphate  (cytosol)
   Genes: HMPREF1477_RS00490
   MetaNetX MNXR68186

43. 3-oxoacyl-[acyl-carrier-protein] synthase (n-C18:0), EC 2.3.1.41
   proton + Malonyl-[acyl-carrier protein] + Palmitoyl-ACP (n-C16:0ACP) → 3-Oxooctadecanoyl-[acyl-carrier protein] + acyl carrier protein + Carbon dioxide  (cytosol)
   Genes: HMPREF1477_RS00505 and HMPREF1477_RS00475
   MetaNetX MNXR79893

44. 3-oxoacyl-[acyl-carrier-protein] reductase (n-C18:0), EC 1.1.1.100
   3-Oxooctadecanoyl-[acyl-carrier protein] + proton + Nicotinamide adenine dinucleotide phosphate - reduced ⇌ (R)-3-Hydroxyoctadecanoyl-[acyl-carrier protein] + Nicotinamide adenine dinucleotide phosphate  (cytosol)
   Genes: HMPREF1477_RS00490
   MetaNetX MNXR27735

45. 2-methylpropionyl-ACPmalonyl-[acyl-carrier-protein] C-acyltransferase (decarboxylating), EC 2.3.1.41
   2-methylpropionyl-ACP,isobutyryl-ACP + proton + Malonyl-[acyl-carrier protein] → 4-methyl-3-oxo-pentanoyl-ACP + acyl carrier protein + Carbon dioxide  (cytosol)
   Genes: HMPREF1477_RS00505 and HMPREF1477_RS00475
   MetaNetX MNXR47568

46. 4-methyl-3-oxo-pentanoyl-ACPNADP+ oxidoreductase, EC 1.1.1.100
   4-methyl-3-oxo-pentanoyl-ACP + proton + Nicotinamide adenine dinucleotide phosphate - reduced ⇌ 4-methyl-3-hydroxy-pentanoyl-ACP + Nicotinamide adenine dinucleotide phosphate  (cytosol)
   Genes: HMPREF1477_RS00490
   MetaNetX MNXR27684

47. 3-methylbutanoyl-ACPmalonyl-[acyl-carrier-protein] C-acyltransferase (decarboxylating), EC 2.3.1.41
   3-methylbutanoyl-ACP,isovaleryl-ACP + proton + Malonyl-[acyl-carrier protein] → 5-methyl-3-oxo-hexanoyl-ACP + acyl carrier protein + Carbon dioxide  (cytosol)
   Genes: HMPREF1477_RS00475 and HMPREF1477_RS00505
   MetaNetX MNXR47561

48. 5-methyl-3-oxo-hexanoyl-ACPNADP+ oxidoreductase, EC 1.1.1.100
   5-methyl-3-oxo-hexanoyl-ACP + proton + Nicotinamide adenine dinucleotide phosphate - reduced ⇌ 5-methyl-3-hydroxy-hexanoyl-ACP + Nicotinamide adenine dinucleotide phosphate  (cytosol)
   Genes: HMPREF1477_RS00490
   MetaNetX MNXR27659

49. 5-methyl-3-hydroxy-hexanoyl-ACP hydro-lyase, EC 4.2.1.59
   5-methyl-3-hydroxy-hexanoyl-ACP → 5-methyl-trans-hex-2-enoyl-ACP + Water  (cytosol)
   MetaNetX MNXR27660

50. 5-methyl-trans-hex-2-enoyl-ACPNAD+ oxidoreductase (A-specific), EC 1.3.1.9
   5-methyl-trans-hex-2-enoyl-ACP + proton + Nicotinamide adenine dinucleotide - reduced → 5-methyl-hexanoyl-ACP + Nicotinamide adenine dinucleotide  (cytosol)
   MetaNetX MNXR27713

51. 5-methyl-hexanoyl-ACPmalonyl-[acyl-carrier-protein] C-acyltransferase (decarboxylating), EC 2.3.1.41
   5-methyl-hexanoyl-ACP + proton + Malonyl-[acyl-carrier protein] → 7-methyl-3-oxo-octanoyl-ACP + acyl carrier protein + Carbon dioxide  (cytosol)
   Genes: HMPREF1477_RS00505 and HMPREF1477_RS00475
   MetaNetX MNXR47562

52. 7-methyl-3-oxo-octanoyl-ACPNADP+ oxidoreductase, EC 1.1.1.100
   7-methyl-3-oxo-octanoyl-ACP + proton + Nicotinamide adenine dinucleotide phosphate - reduced ⇌ 7-methyl-3-hydroxy-octanoyl-ACP + Nicotinamide adenine dinucleotide phosphate  (cytosol)
   Genes: HMPREF1477_RS00490
   MetaNetX MNXR27663

53. 7-methyl-3-hydroxy-octanoyl-ACP hydro-lyase, EC 4.2.1.59
   7-methyl-3-hydroxy-octanoyl-ACP → 7-methyl-trans-oct-2-enoyl-ACP + Water  (cytosol)
   MetaNetX MNXR27664

54. 7-methyl-trans-oct-2-enoyl-ACPNAD+ oxidoreductase (A-specific), EC 1.3.1.9
   7-methyl-trans-oct-2-enoyl-ACP + proton + Nicotinamide adenine dinucleotide - reduced → 7-methyl-octanoyl-ACP + Nicotinamide adenine dinucleotide  (cytosol)
   MetaNetX MNXR27714

55. 7-methyl-octanoyl-ACPmalonyl-[acyl-carrier-protein] C-acyltransferase (decarboxylating), EC 2.3.1.41
   7-methyl-octanoyl-ACP + proton + Malonyl-[acyl-carrier protein] → 9-methyl-3-oxo-decanoyl-ACP + acyl carrier protein + Carbon dioxide  (cytosol)
   Genes: HMPREF1477_RS00505 and HMPREF1477_RS00475
   MetaNetX MNXR47563

56. 9-methyl-3-oxo-decanoyl-ACPNADP+ oxidoreductase, EC 1.1.1.100
   9-methyl-3-oxo-decanoyl-ACP + proton + Nicotinamide adenine dinucleotide phosphate - reduced ⇌ 9-methyl-3-hydroxy-decanoyl-ACP + Nicotinamide adenine dinucleotide phosphate  (cytosol)
   Genes: HMPREF1477_RS00490
   MetaNetX MNXR27667

57. 9-methyl-3-hydroxy-decanoyl-ACP hydro-lyase, EC 4.2.1.59
   9-methyl-3-hydroxy-decanoyl-ACP → 9-methyl-trans-dec-2-enoyl-ACP + Water  (cytosol)
   MetaNetX MNXR27668

58. 9-methyl-trans-dec-2-enoyl-ACPNAD+ oxidoreductase (A-specific), EC 1.3.1.9
   9-methyl-trans-dec-2-enoyl-ACP + proton + Nicotinamide adenine dinucleotide - reduced → 9-methyl-decanoyl-ACP + Nicotinamide adenine dinucleotide  (cytosol)
   MetaNetX MNXR27715

59. 9-methyl-decanoyl-ACPmalonyl-[acyl-carrier-protein] C-acyltransferase (decarboxylating), EC 2.3.1.41
   9-methyl-decanoyl-ACP + proton + Malonyl-[acyl-carrier protein] → 11-methyl-3-oxo-dodecanoyl-ACP + acyl carrier protein + Carbon dioxide  (cytosol)
   Genes: HMPREF1477_RS00505 and HMPREF1477_RS00475
   MetaNetX MNXR47564

60. 11-methyl-3-oxo-dodecanoyl-ACPNADP+ oxidoreductase, EC 1.1.1.100
   11-methyl-3-oxo-dodecanoyl-ACP + proton + Nicotinamide adenine dinucleotide phosphate - reduced ⇌ 11-methyl-3-hydroxy-dodecanoyl-ACP + Nicotinamide adenine dinucleotide phosphate  (cytosol)
   Genes: HMPREF1477_RS00490
   MetaNetX MNXR27671

61. 11-methyl-3-hydroxy-dodecanoyl-ACP hydro-lyase, EC 4.2.1.59
   11-methyl-3-hydroxy-dodecanoyl-ACP → 11-methyl-trans-dodec-2-enoyl-ACP + Water  (cytosol)
   MetaNetX MNXR27672

62. 11-methyl-trans-dodec-2-enoyl-ACPNAD+ oxidoreductase (A-specific), EC 1.3.1.9
   11-methyl-trans-dodec-2-enoyl-ACP + proton + Nicotinamide adenine dinucleotide - reduced → 11-methyl-dodecanoyl-ACP + Nicotinamide adenine dinucleotide  (cytosol)
   MetaNetX MNXR27716

63. 4-methyl-3-oxo-hexanoyl-ACPmalonyl-[acyl-carrier-protein] C-acyltransferase (decarboxylating), EC 2.3.1.41
   2-methylbutanoyl-ACP,2-methylbutyryl-ACP + proton + Malonyl-[acyl-carrier protein] → 4-methyl-3-oxo-hexanoyl-ACP + acyl carrier protein + Carbon dioxide  (cytosol)
   Genes: HMPREF1477_RS00475 and HMPREF1477_RS00505
   MetaNetX MNXR47554

64. 4-methyl-3-oxo-hexanoyl-ACPNADP+ oxidoreductase, EC 1.1.1.100
   4-methyl-3-oxo-hexanoyl-ACP + proton + Nicotinamide adenine dinucleotide phosphate - reduced ⇌ 4-methyl-3-hydroxy-hexanoyl-ACP + Nicotinamide adenine dinucleotide phosphate  (cytosol)
   Genes: HMPREF1477_RS00490
   MetaNetX MNXR27634

65. 4-methyl-3-hydroxy-hexanoyl-ACP hydro-lyase, EC 4.2.1.59
   4-methyl-3-hydroxy-hexanoyl-ACP → 4-methyl-trans-hex-2-enoyl-ACP + Water  (cytosol)
   MetaNetX MNXR27635

66. 4-methyl-trans-hex-2-enoyl-ACPNAD+ oxidoreductase (A-specific), EC 1.3.1.9
   4-methyl-trans-hex-2-enoyl-ACP + proton + Nicotinamide adenine dinucleotide - reduced → 4-methyl-hexanoyl-ACP + Nicotinamide adenine dinucleotide  (cytosol)
   MetaNetX MNXR27707

67. 4-methyl-hexanoyl-ACPmalonyl-[acyl-carrier-protein] C-acyltransferase (decarboxylating), EC 2.3.1.41
   4-methyl-hexanoyl-ACP + proton + Malonyl-[acyl-carrier protein] → 6-methyl-3-oxo-octanoyl-ACP + acyl carrier protein + Carbon dioxide  (cytosol)
   Genes: HMPREF1477_RS00505 and HMPREF1477_RS00475
   MetaNetX MNXR47555

68. 6-methyl-3-oxo-octanoyl-ACPNADP+ oxidoreductase, EC 1.1.1.100
   6-methyl-3-oxo-octanoyl-ACP + proton + Nicotinamide adenine dinucleotide phosphate - reduced ⇌ 6-methyl-3-hydroxy-octanoyl-ACP + Nicotinamide adenine dinucleotide phosphate  (cytosol)
   Genes: HMPREF1477_RS00490
   MetaNetX MNXR27638

69. 6-methyl-3-hydroxy-octanoyl-ACP hydro-lyase, EC 4.2.1.59
   6-methyl-3-hydroxy-octanoyl-ACP → 6-methyl-trans-oct-2-enoyl-ACP + Water  (cytosol)
   MetaNetX MNXR27639

70. 6-methyl-trans-oct-2-enoyl-ACPNAD+ oxidoreductase (A-specific), EC 1.3.1.9
   6-methyl-trans-oct-2-enoyl-ACP + proton + Nicotinamide adenine dinucleotide - reduced → 6-methyl-octanoyl-ACP + Nicotinamide adenine dinucleotide  (cytosol)
   MetaNetX MNXR27708

71. 6-methyl-octanoyl-ACPmalonyl-[acyl-carrier-protein] C-acyltransferase (decarboxylating), EC 2.3.1.41
   6-methyl-octanoyl-ACP + proton + Malonyl-[acyl-carrier protein] → 8-methyl-3-oxo-decanoyl-ACP + acyl carrier protein + Carbon dioxide  (cytosol)
   Genes: HMPREF1477_RS00505 and HMPREF1477_RS00475
   MetaNetX MNXR47556

72. 8-methyl-3-oxo-decanoyl-ACPNADP+ oxidoreductase, EC 1.1.1.100
   8-methyl-3-oxo-decanoyl-ACP + proton + Nicotinamide adenine dinucleotide phosphate - reduced ⇌ 8-methyl-3-hydroxy-decanoyl-ACP + Nicotinamide adenine dinucleotide phosphate  (cytosol)
   Genes: HMPREF1477_RS00490
   MetaNetX MNXR27642

73. 8-methyl-3-hydroxy-decanoyl-ACP hydro-lyase, EC 4.2.1.59
   8-methyl-3-hydroxy-decanoyl-ACP → 8-methyl-trans-dec-2-enoyl-ACP + Water  (cytosol)
   MetaNetX MNXR27643

74. 8-methyl-trans-dec-2-enoyl-ACPNAD+ oxidoreductase (A-specific), EC 1.3.1.9
   8-methyl-trans-dec-2-enoyl-ACP + proton + Nicotinamide adenine dinucleotide - reduced → 8-methyl-decanoyl-ACP + Nicotinamide adenine dinucleotide  (cytosol)
   MetaNetX MNXR27709

75. 8-methyl-decanoyl-ACPmalonyl-[acyl-carrier-protein] C-acyltransferase (decarboxylating), EC 2.3.1.41
   8-methyl-decanoyl-ACP + proton + Malonyl-[acyl-carrier protein] → 10-methyl-3-oxo-dodecanoyl-ACP + acyl carrier protein + Carbon dioxide  (cytosol)
   Genes: HMPREF1477_RS00475 and HMPREF1477_RS00505
   MetaNetX MNXR47557

76. 10-methyl-3-oxo-dodecanoyl-ACPNADP+ oxidoreductase, EC 1.1.1.100
   10-methyl-3-oxo-dodecanoyl-ACP + proton + Nicotinamide adenine dinucleotide phosphate - reduced ⇌ 10-methyl-3-hydroxy-dodecanoyl-ACP + Nicotinamide adenine dinucleotide phosphate  (cytosol)
   Genes: HMPREF1477_RS00490
   MetaNetX MNXR27646

77. 4-methyl-pentanoyl-ACPmalonyl-[acyl-carrier-protein] C-acyltransferase (decarboxylating), EC 2.3.1.41
   4-methyl-pentanoyl-ACP + proton + Malonyl-[acyl-carrier protein] → 6-methyl-3-oxo-heptanoyl-ACP + acyl carrier protein + Carbon dioxide  (cytosol)
   Genes: HMPREF1477_RS00505 and HMPREF1477_RS00475
   MetaNetX MNXR47569

78. 6-methyl-3-oxo-heptanoyl-ACPNADP+ oxidoreductase, EC 1.1.1.100
   6-methyl-3-oxo-heptanoyl-ACP + proton + Nicotinamide adenine dinucleotide phosphate - reduced ⇌ 6-methyl-3-hydroxy-heptanoyl-ACP + Nicotinamide adenine dinucleotide phosphate  (cytosol)
   Genes: HMPREF1477_RS00490
   MetaNetX MNXR27688

79. 3-oxoacyl-[acyl-carrier-protein] synthase (n-C6:0), EC 2.3.1.41
   Butyryl-ACP (n-C4:0ACP) + proton + Malonyl-[acyl-carrier protein] → 3-Oxohexanoyl-[acyl-carrier protein] + acyl carrier protein + Carbon dioxide  (cytosol)
   Genes: HMPREF1477_RS00475 and HMPREF1477_RS00505
   MetaNetX MNXR81385

80. 3-oxoacyl-[acyl-carrier-protein] reductase (n-C6:0), EC 1.1.1.100
   3-Oxohexanoyl-[acyl-carrier protein] + proton + Nicotinamide adenine dinucleotide phosphate - reduced ⇌ (R)-3-Hydroxyhexanoyl-[acyl-carrier protein] + Nicotinamide adenine dinucleotide phosphate  (cytosol)
   Genes: HMPREF1477_RS00490
   MetaNetX MNXR68190

81. 6-methyl-heptanoyl-ACPmalonyl-[acyl-carrier-protein] C-acyltransferase (decarboxylating), EC 2.3.1.41
   6-methyl-heptanoyl-ACP + proton + Malonyl-[acyl-carrier protein] → 8-methyl-3-oxo-nonanoyl-ACP + acyl carrier protein + Carbon dioxide  (cytosol)
   Genes: HMPREF1477_RS00475 and HMPREF1477_RS00505
   MetaNetX MNXR47570

82. 8-methyl-3-oxo-nonanoyl-ACPNADP+ oxidoreductase, EC 1.1.1.100
   8-methyl-3-oxo-nonanoyl-ACP + proton + Nicotinamide adenine dinucleotide phosphate - reduced ⇌ 8-methyl-3-hydroxy-nonanoyl-ACP + Nicotinamide adenine dinucleotide phosphate  (cytosol)
   Genes: HMPREF1477_RS00490
   MetaNetX MNXR27692

83. 3-oxoacyl-[acyl-carrier-protein] synthase (n-C8:0), EC 2.3.1.41
   proton + Hexanoyl-ACP (n-C6:0ACP) + Malonyl-[acyl-carrier protein] → 3-Oxooctanoyl-[acyl-carrier protein] + acyl carrier protein + Carbon dioxide  (cytosol)
   Genes: HMPREF1477_RS00475 and HMPREF1477_RS00505
   MetaNetX MNXR81386

84. 3-oxoacyl-[acyl-carrier-protein] reductase (n-C8:0), EC 1.1.1.100
   3-Oxooctanoyl-[acyl-carrier protein] + proton + Nicotinamide adenine dinucleotide phosphate - reduced ⇌ (R)-3-Hydroxyoctanoyl-[acyl-carrier protein] + Nicotinamide adenine dinucleotide phosphate  (cytosol)
   Genes: HMPREF1477_RS00490
   MetaNetX MNXR68191

85. 8-methyl-nonanoyl-ACPmalonyl-[acyl-carrier-protein] C-acyltransferase (decarboxylating), EC 2.3.1.41
   8-methyl-nonanoyl-ACP + proton + Malonyl-[acyl-carrier protein] → 10-methyl-3-oxo-undecanoyl-ACP + acyl carrier protein + Carbon dioxide  (cytosol)
   Genes: HMPREF1477_RS00505 and HMPREF1477_RS00475
   MetaNetX MNXR47571

86. 10-methyl-3-oxo-undecanoyl-ACPNADP+ oxidoreductase, EC 1.1.1.100
   10-methyl-3-oxo-undecanoyl-ACP + proton + Nicotinamide adenine dinucleotide phosphate - reduced ⇌ 10-methyl-3-hydroxy-undecanoyl-ACP + Nicotinamide adenine dinucleotide phosphate  (cytosol)
   Genes: HMPREF1477_RS00490
   MetaNetX MNXR27696

87. beta-ketoacyl-ACP synthase, EC 2.3.1.41
   Acetyl-ACP + proton + Malonyl-[acyl-carrier protein] → acyl carrier protein + Acetoacetyl-ACP + Carbon dioxide  (cytosol)
   Genes: HMPREF1477_RS00505 and HMPREF1477_RS00475
   MetaNetX MNXR83172

88. 3-oxoacyl-[acyl-carrier-protein] reductase (n-C4:0), EC 1.1.1.100
   Acetoacetyl-ACP + proton + Nicotinamide adenine dinucleotide phosphate - reduced ⇌ (3R)-3-Hydroxyacyl-[acyl-carrier protein] + Nicotinamide adenine dinucleotide phosphate  (cytosol)
   Genes: HMPREF1477_RS00490
   MetaNetX MNXR74285